One subsystem of AGORA2 Escherichia coli O104 H4 str ON2011, a genome-scale metabolic model of Escherichia coli O104 H4 str ON2011, version 2.01: 30 reactions and 42 genes.

- L-homoserine + Succinyl-CoA -> Coenzyme A + O-Succinyl-L-homoserine in the cytosol. homoserine O-succinyltransferase (EC 2.3.1.46), encoded by 1136218.3.4930.peg.
- L-cysteine + O-Succinyl-L-homoserine <-> L-cystathionine + proton + Succinate in the cytosol. O-succinylhomoserine lyase reversible (EC 4.2.99.9), encoded by O79_RS0124105 or WP_001297633.1.
- L-cystathionine + Water -> L-homocysteine + Ammonium + Pyruvate in the cytosol. cystathionine b-lyase (EC 4.4.1.8), encoded by 1136218.3.3854_18.peg.
- S-Adenosyl-L-homocysteine + Water <-> Adenosine + L-homocysteine in the cytosol. Adenosylhomocysteinase (EC 3.3.1.1), encoded by WP_001007142.1.
- L-homocysteine + L-serine -> L-cystathionine + Water in the cytosol. Cystathionine Beta-Synthase (EC 4.2.1.22), encoded by 1136218.3.579_7.peg or 1136218.3.585_5.peg.
- 5-Methyltetrahydrofolate + L-homocysteine -> proton + L-methionine + 5,6,7,8-Tetrahydrofolate in the cytosol. Methionine Synthase (EC 2.1.1.13), encoded by 1136218.3.4937.peg.
- ATP + Water + L-methionine -> S-Adenosyl-L-methionine + hydrogenphosphate + Diphosphate in the cytosol. Methionine Adenosyltransferase (EC 2.5.1.6), encoded by O79_RS1000000128945 or O79_RS0100225.
- 5 Methyltetrahydropteroyltri L glutamate + S-Adenosyl-L-homocysteine + proton <-> S-Adenosyl-L-methionine + Tetrahydropteroyltri L glutamate in the cytosol. Methyltransferase (EC 2.1.1.-), encoded by O79_RS0123540 or WP_000153961.1.
- S-Adenosyl-L-methionine + (S)-Coclaurine <-> S-Adenosyl-L-homocysteine + proton + (S)-N-Methylcoclaurine in the cytosol. S-adenosyl-L-methionine:(S)-coclaurine-N-methyltransferase, encoded by WP_001286556.1 or O79_RS0108260.
- S-Adenosyl-L-homocysteine + Water <-> Adenine + S-Ribosyl-L-homocysteine in the cytosol. S-adenosylhomocysteine nucleosidase reversible (EC 3.2.2.9), encoded by O79_RS0116240 and O79_RS0116240.
- S-Ribosyl-L-homocysteine -> 4,5-dihydroxy-2,3-pentanedione + L-homocysteine in the cytosol. S-ribosylhomocysteine cleavage enzyme (EC 4.4.1.21), encoded by O79_RS0101610 or WP_001130210.1.
- 5 Methyltetrahydropteroyltri L glutamate + L-homocysteine -> L-methionine + Tetrahydropteroyltri L glutamate in the cytosol. 5 methyltetrahydropteroyltriglutamate homocysteine S methyltransferase (EC 2.1.1.14), encoded by 1136218.3.4749_18.peg.
- Water + L-methionine -> 2-Oxobutanoate + Methanethiol + Ammonium in the cytosol. methionine g lyase (EC 4.4.1.11), encoded by O79_RS0105455.
- Water + O-Succinyl-L-homoserine <-> 2-Oxobutanoate + proton + Ammonium + Succinate in the cytosol. O-succinylhomoserine lyase (elimination), reversible (EC 4.2.99.9), encoded by WP_001297633.1 or O79_RS0124105.
- L-methionine <-> 2-Aminobut-2-enoate + Methanethiol in the cytosol. L-methionine methanethiol-lyase, encoded by O79_RS0105455.
- L-Methionine Sulfoxide + Reduced thioredoxin <-> Water + L-methionine + Oxidized thioredoxin in the cytosol. L-methionine-S-oxide reductase, reversible (EC 1.8.4.13, 1.8.4.14), encoded by O79_RS0117980.
- O-Acetyl-L-serine + Reduced thioredoxin + thiosulfate(2-) <-> Acetate + L-cysteine + proton + Sulfite + Oxidized thioredoxin in the cytosol. cysteine synthase (Thiosulfate) (EC 2.5.1.47), encoded by O79_RS0102810.
- L-cysteine + Water -> Hydrogen sulfide + Ammonium + Pyruvate in the cytosol. Cysteine Desulfhydrase (EC 4.4.1.1), encoded by O79_RS0119110 or WP_001315867.1.
- O-Acetyl-L-serine + Hydrogen sulfide -> Acetate + L-cysteine + proton in the cytosol. cysteine synthase (EC 2.5.1.47), encoded by 1136218.3.579_7.peg or 1136218.3.585_5.peg.
- 2-Oxoglutarate + L-cysteine <-> L-glutamate + 3-mercaptopyruvate in the cytosol. Cysteine Transaminase (EC 2.6.1.1, 2.6.1.3), encoded by WP_000612044.1.
- 2-keto-4-methylthiobutyrate + L-glutamate -> 2-Oxoglutarate + L-methionine in the cytosol. 2-keto-4-methylthiobutyrate transamination (EC 2.6.1.5, 2.6.1.57), encoded by O79_RS0114080.
- 3-mercaptopyruvate + Sulfite -> Pyruvate + thiosulfate(2-) in the cytosol. 3-Mercaptopyruvate:Cyanide Sulfurtransferase (EC 2.8.1.2), encoded by WP_000951213.1 or O79_RS0112975.
- 3-Sulfolactate <-> proton + Pyruvate + Sulfite in the cytosol. 3-sulfolactate bisulfite-lyase, encoded by O79_RS0107330 or WP_001237796.1.
- 3-Mercaptolactate + Nicotinamide adenine dinucleotide <-> proton + 3-mercaptopyruvate + Nicotinamide adenine dinucleotide - reduced in the cytosol. 3-Mercaptolactate:NAD+ Oxidoreductase (EC 1.1.1.27), encoded by O79_RS0122180.
- hydrogen cyanide + 3-mercaptopyruvate -> proton + Pyruvate + thiocyanate in the cytosol. 3-Mercaptopyruvate Sulfurtransferase (EC 2.8.1.2), encoded by WP_000951213.1 or O79_RS0112975.
- O-Acetyl-L-homoserine + L-cysteine -> Acetate + L-cystathionine + proton in the cytosol. O-Acetyl-L-homoserine succinate-lyase (adding cysteine) (EC 2.5.1.48), encoded by 1136218.3.4864.peg.
- 3 S-Adenosyl-L-methionine <-> 3 5-Methylthioadenosine + 4 proton + Nicotianamine in the cytosol. S-adenosyl-L-methionine:S-adenosyl-L-methionine 3-amino-3-carboxypropyltransferase, encoded by O79_RS0102810.
- Phosphoadenosine phosphosulfate + Reduced thioredoxin -> 2 proton + adenosine 3,5-bismonophosphate(4-) + Sulfite + Oxidized thioredoxin in the cytosol. RE3009C, encoded by (O79_RS0101195 and unknown gene) or (WP_000526492.1 or WP_000213043.1).
- Acetyl-CoA + L-serine -> O-Acetyl-L-serine + Coenzyme A in the cytosol. Serine acetyltransferase (EC 2.3.1.30), encoded by 1136218.3.1394_1.peg or 1136218.3.3066_4.peg or 1136218.3.4486_1.peg.
- L-serine -> Ammonium + Pyruvate in the cytosol. L-Serine Ammonia-Lyase Ec:4.3.1.17, encoded by WP_000624298.1 or WP_000622115.1 or ((O79_RS0101015 or O79_RS0119605 or O79_RS0106250) and (O79_RS0119605 or O79_RS0101015 or O79_RS0106250)).

Genes: O79_RS0123540, WP_000153961.1, WP_001007142.1, O79_RS0116240, WP_001286556.1, O79_RS0108260, O79_RS0102810, O79_RS0119110, WP_001315867.1, 1136218.3.579_7.peg, 1136218.3.585_5.peg, WP_000612044.1, 1136218.3.3854_18.peg, WP_000951213.1, O79_RS0112975, 1136218.3.4930.peg, O79_RS0122180, O79_RS1000000128945, O79_RS0100225, 1136218.3.4864.peg, O79_RS0105455, 1136218.3.4937.peg, O79_RS0117980, 1136218.3.4749_18.peg, O79_RS0101195, WP_000526492.1, WP_000213043.1, O79_RS0101610, WP_001130210.1, 1136218.3.1394_1.peg, 1136218.3.3066_4.peg, 1136218.3.4486_1.peg, O79_RS0124105, WP_001297633.1, O79_RS0107330, WP_001237796.1, O79_RS0114080, WP_000624298.1, WP_000622115.1, O79_RS0101015, O79_RS0119605, O79_RS0106250

Subsystem: Methionine and cysteine metabolism